One subsystem of SRR9219925.asm1 (Gibbons-Lab/2021_microbiome_course_data), a genome-scale metabolic model of an organism or community that the file does not name: 19 reactions and 29 genes.
The model file names no subsystems; reactions are grouped by the subsystem or pathway that their identifiers have in BiGG, VMH, KEGG or MetaCyc, so a group may be only a fragment of its pathway.

reaction | equation | compartment | EC | gene rule | PMID
Acetate kinase | Acetate + ATP <-> Acetyl phosphate + ADP | cytosol | 2.7.2.1, 2.7.2.15 | k141_690_22 | -
Phosphotransacetylase | Acetyl-CoA + Phosphate <-> Acetyl phosphate + CoA | cytosol | 2.3.1.8 | k141_475_6 or k141_690_23 | -
2-alpha-Hydroxyethylthiamine diphosphate lipoamide | Hydroxy ethyl Thiamin diphosphate + Lipoamide <-> S-Acetyldihydrolipoamide + Thiamine diphosphate | cytosol | - | - | -
Alcohol dehydrogenase (L-lactaldehyde) | L-Lactaldehyde + NAD+ <-> H+ + Methylglyoxal + NADH | cytosol | 1.1.1.21, 1.1.1.6, 1.1.1.78 | k141_276_6 | -
MLG | Reduced glutathione + H+ + Methylglyoxal -> S-lactoyl-glutathione | cytosol | - | k141_537_29 | -
SLGH | H2O + S-lactoyl-glutathione -> Reduced glutathione + 2 H+ + D-Lactate | cytosol | - | k141_582_60 | -
D-lactate dehydrogenase | D-Lactate + NAD+ <-> H+ + NADH + Pyruvate | cytosol | 1.1.1.28 | k141_353_24 or k141_523_4 | -
D3AIBT | D-3-Amino-isobutanoate + Pyruvate <-> 2-Methyl-3-oxopropanoate + L-Alanine | cytosol | - | - | -
Pyruvate formate lyase | CoA + Pyruvate -> Acetyl-CoA + Formate | cytosol | 2.3.1.54 | k141_729_9 or k141_77_8 or (k141_729_10 and k141_729_9) or (k141_729_9 and k141_77_9) or (k141_77_8 and k141_77_9) or (k141_729_9 and k141_77_8 and k141_77_9) | -
Acetaldehyde dehydrogenase (acetylating) | Acetaldehyde + CoA + NAD+ <-> Acetyl-CoA + H+ + NADH | cytosol | 1.2.1.10 | k141_227_104 or k141_729_12 or k141_74_37 | -
Pyruvate flavodoxin oxidoreductase | CoA + Flavodoxin (oxidized) - obsolete + H+ + Pyruvate -> Acetyl-CoA + CO2 + Flavodoxin (reduced) - obsolete | cytosol | 1.2.7.-, 1.2.7.1 | k141_223_84 | -
Lactate racemase | L-Lactate <-> D-Lactate | cytosol | 5.1.2.1 | k141_608_49 | -
PANO | H2O + Methylglyoxal + NAD+ -> 2 H+ + NADH + Pyruvate | cytosol | - | k141_111_32 | -
Aldose reductase (acetol) | Acetol cytosol + H+ + NADPH -> (S)-Propane-1,2-diol + NADP+ | cytosol | - | k141_624_36 or k141_729_23 | -
Sodium transport out via ABC system | ATP [cytosol] + H2O [cytosol] + Sodium [cytosol] -> ADP [cytosol] + H+ [cytosol] + Sodium [extracellular space] + Phosphate [cytosol] | several | 3.6.3.15, 3.6.3.7 | k141_730_12 or (k141_686_11 and k141_686_12) | -
Oxaloacetate decarboxylase | H+ + Oxaloacetate -> CO2 + Pyruvate | cytosol | 1.1.1.38, 1.1.1.40, 4.1.1.3 | k141_475_6 or k141_74_19 or (k141_679_10 and k141_679_11) | -
Oxaloacetate decarboxylase sodium pump | H+ [cytosol] + 2 Sodium [cytosol] + Oxaloacetate [cytosol] -> CO2 [cytosol] + 2 Sodium [periplasm] + Pyruvate [cytosol] | several | - | k141_679_10 and k141_679_11 | -
Alcohol dehydrogenase  reverse rxn  acetaldehyde   ethanol | Acetaldehyde + H+ + NADH <-> Ethanol + NAD+ | cytosol | 1.1.1.1, 1.1.1.71 | k141_111_33 or k141_276_6 or k141_729_13 | -
Alcohol dehydrogenase (ethanol) | Ethanol + NAD+ <-> Acetaldehyde + H+ + NADH | cytosol | 1.1.1.1, 1.1.1.71 | k141_227_104 or k141_508_18 or k141_729_23 or k141_74_37 | -

Subsystem: Pyruvate metabolism